Pyrimidine metabolism in Clostridium sp. CAG:245
Subsystem of 1262784.0 (lanl/friendlyNets), a genome-scale metabolic model of Clostridium sp. CAG:245. It holds 31 reactions and 13 genes.
The model file names no subsystems; reactions are grouped by the subsystem or pathway that their identifiers have in BiGG, VMH, KEGG or MetaCyc, so a group may be only a fragment of its pathway.

reaction | equation | compartment | EC | gene rule | PMID
ATP:CMP phosphotransferase | ATP + CMP + H+ ⇌ ADP + CDP | cytosol | 2.7.4.14, 2.7.4.25 | CDA59241.1 | -
2'-Deoxycytidine diphosphate:oxidized-thioredoxin 2'-oxidoreductase | CDP + trdrd → H2O + dCDP + trdox | cytosol | 1.17.4.1 | - | -
ATP:dCMP phosphotransferase | dCMP + ATP + H+ ⇌ dCDP + ADP | cytosol | 2.7.4.14, 2.7.4.25 | CDA59241.1 | -
dCTP:cytidine 5'-phosphotransferase | dCTP + Cytidine ⇌ CMP + H+ + dCDP | cytosol | 2.7.1.48 | CDA59278.1 | -
dCTP:uridine 5'-phosphotransferase | Uridine + dCTP ⇌ H+ + UMP + dCDP | cytosol | 2.7.1.48 | CDA59278.1 | -
dATP:uridine 5'-phosphotransferase | dATP + Uridine ⇌ UMP + dADP + H+ | cytosol | 2.7.1.48 | CDA59278.1 | -
dGTP:uridine 5'-phosphotransferase | dGTP + Uridine ⇌ H+ + UMP + dGDP | cytosol | 2.7.1.48 | CDA59278.1 | -
ATP:UMP phosphotransferase | ATP + H+ + UMP ⇌ ADP + UDP | cytosol | 2.7.4.14, 2.7.4.22, 2.7.4.4 | CDA58642.1 | -
dUTP:uridine 5'-phosphotransferase | Uridine + dUTP ⇌ H+ + UMP + dUDP | cytosol | 2.7.1.48 | CDA59278.1 | -
dUTP:cytidine 5'-phosphotransferase | dUTP + Cytidine ⇌ dUDP + CMP + H+ | cytosol | 2.7.1.48 | CDA59278.1 | -
ATP:dUMP phosphotransferase | ATP + H+ + dUMP ⇌ ADP + dUDP | cytosol | 2.7.4.4, 2.7.4.9 | CDA59141.1 | -
dGTP:cytidine 5'-phosphotransferase | dGTP + Cytidine ⇌ CMP + H+ + dGDP | cytosol | 2.7.1.48 | CDA59278.1 | -
dATP:cytidine 5'-phosphotransferase | dATP + Cytidine ⇌ CMP + H+ + dADP | cytosol | 2.7.1.48 | CDA59278.1 | -
NADPH:oxidized-thioredoxin oxidoreductase | NADPH + H+ + trdox ⇌ NADP + trdrd | cytosol | 1.6.4.5, 1.8.1.9 | CDA59329.1 | -
2'-Deoxyuridine 5'-triphosphate:oxydized-thioredoxin 2'-oxidoreductase | trdrd + CTP → trdox + H2O + dCTP | cytosol | 1.17.4.2 | CDA59409.1 or CDA58359.1 | -
2'-Deoxyuridine 5'-triphosphate:oxydized-thioredoxin 2'-oxidoreductase | UTP + trdrd → H2O + dUTP + trdox | cytosol | 1.17.4.2 | CDA59409.1 or CDA58359.1 | -
dUTP nucleotidohydrolase | H2O + dUTP → PPi + 2 H+ + dUMP | cytosol | 3.6.1.19, 3.6.1.23 | CDA59296.1 | -
ATP:CDP phosphotransferase | ATP + CDP → ADP + CTP | cytosol | 2.7.4.6 | - | -
dCMP aminohydrolase | H2O + H+ + dCMP → NH3 + dUMP | cytosol | 3.5.4.12 | CDA59372.1 | -
dTTP:uridine 5'-phosphotransferase | TTP + Uridine → dTDP + H+ + UMP | cytosol | 2.7.1.48 | CDA59278.1 | -
ATP:dTMP phosphotransferase | dTMP + ATP + H+ ⇌ ADP + dTDP | cytosol | 2.7.4.12, 2.7.4.13, 2.7.4.9 | CDA59141.1 | -
thymidine:phosphate deoxy-alpha-D-ribosyltransferase | Thymidine + Phosphate ⇌ Thymine + deoxyribose-1-phosphate | cytosol | 2.4.2.2, 2.4.2.4 | CDA58950.1 | -
deoxyuridine:orthophosphate 2-deoxy-D-ribosyltransferase | Deoxyuridine + Phosphate ⇌ Uracil + deoxyribose-1-phosphate | cytosol | 2.4.2.1, 2.4.2.23, 2.4.2.3 | CDA58561.1 or CDA58950.1 | -
Uridine:phosphate alpha-D-ribosyltransferase | Phosphate + Uridine ⇌ Uracil + Ribose 1-phosphate | cytosol | 2.4.2.2, 2.4.2.3 | CDA58927.1 or CDA58950.1 | -
Cytidine:orthophosphate alpha-D-ribosyltransferase | Phosphate + Cytidine ⇌ Cytosine + Ribose 1-phosphate | cytosol | 2.4.2.2 | CDA58950.1 | -
Cytidine-5'-monophosphate phosphoribohydrolase | ribose-5-phosphate + Cytosine → H2O + CMP | cytosol | 3.2.2.10 | - | -
dTTP:cytidine 5'-phosphotransferase | TTP + Cytidine → CMP + H+ + dTDP | cytosol | 2.7.1.48 | CDA59278.1 | -
ATP:UDP phosphotransferase | ATP + UDP → ADP + UTP | cytosol | 2.7.4.6 | - | -
UTP:uridine 5'-phosphotransferase | UTP + Uridine → UDP + H+ + UMP | cytosol | 2.7.1.48 | CDA59278.1 | -
UTP:L-glutamine amido-ligase (ADP-forming) | H2O + ATP + L-Glutamine + UTP → ADP + Phosphate + L-Glutamate + CTP + 2 H+ | cytosol | 6.3.4.2 | CDA58906.1 | -
UTP:ammonia ligase(ADP-forming) | ATP + NH3 + UTP → ADP + Phosphate + CTP + 2 H+ | cytosol | 6.3.4.2 | CDA58906.1 | -

Genes: CDA59241.1, CDA59278.1, CDA59409.1, CDA58359.1, CDA59372.1, CDA58950.1, CDA58906.1, CDA58927.1, CDA59141.1, CDA58642.1, CDA58561.1, CDA59296.1, CDA59329.1